Purine catabolism in Ruminococcaceae nov ERR1022445
Subsystem of AGORA2 Ruminococcaceae nov ERR1022445, a genome-scale metabolic model of Ruminococcaceae nov ERR1022445, version 2.01. It holds 9 reactions and 8 genes.

1. 5aizc decarboxylase, EC 4.1.1.21
   5-amino-1-(5-phospho-D-ribosyl)imidazole-4-carboxylate + proton -> 5-amino-1-(5-phospho-D-ribosyl)imidazole + Carbon dioxide  (cytosol)
   Genes: (ERR1022445.contigs.RAST.CDS.497 and unknown gene) or ERR1022445.contigs.RAST.CDS.497

2. 5-Nucleotidase (IMP), EC 3.1.3.5, 3.1.3.99
   Water + IMP -> Inosine + hydrogenphosphate  (cytosol)
   Genes: ERR1022445.contigs.RAST.CDS.3517

3. Purine-Nucleoside Phosphorylase (Inosine), EC 2.4.2.1, 2.4.2.15
   Inosine + hydrogenphosphate <-> Hypoxanthine + alpha-D-Ribose 1-phosphate  (cytosol)
   Genes: ERR1022445.contigs.RAST.CDS.2112 or ERR1022445.contigs.RAST.CDS.1580

4. Purine-Nucleoside Phosphorylase (Deoxyinosine), EC 2.4.2.1, 2.4.2.4
   Deoxyinosine + hydrogenphosphate <-> 2-Deoxy-D-ribose 1-phosphate + Hypoxanthine  (cytosol)
   Genes: ERR1022445.contigs.RAST.CDS.1580 or ERR1022445.contigs.RAST.CDS.2112

5. Purine-Nucleoside Phosphorylase (Deoxyadenosine), EC 2.4.2.1
   2-deoxyadenosine + hydrogenphosphate <-> 2-Deoxy-D-ribose 1-phosphate + Adenine  (cytosol)
   Genes: ERR1022445.contigs.RAST.CDS.1580 or ERR1022445.contigs.RAST.CDS.2112

6. Purine-Nucleoside Phosphorylase (Deoxyguanosine), EC 2.4.2.1, 2.4.2.4
   Deoxyguanosine + hydrogenphosphate <-> 2-Deoxy-D-ribose 1-phosphate + Guanine  (cytosol)
   Genes: ERR1022445.contigs.RAST.CDS.1580 or ERR1022445.contigs.RAST.CDS.2112

7. Purine-Nucleoside Phosphorylase (Guanosine), EC 2.4.2.1, 2.4.2.15
   Guanosine + hydrogenphosphate <-> Guanine + alpha-D-Ribose 1-phosphate  (cytosol)
   Genes: ERR1022445.contigs.RAST.CDS.1580 or ERR1022445.contigs.RAST.CDS.2112

8. Xanthine phosphoribosyltransferase, reversible, EC 2.4.2.22, 2.4.2.8
   Diphosphate + Xanthosine 5-phosphate <-> 5-Phospho-alpha-D-ribose 1-diphosphate + Xanthine  (cytosol)
   Genes: ERR1022445.contigs.RAST.CDS.1986 or ERR1022445.contigs.RAST.CDS.1203

9. Xanthine:NAD+ Oxidoreductase, EC 1.17.1.4
   Water + Nicotinamide adenine dinucleotide + Xanthine -> proton + Nicotinamide adenine dinucleotide - reduced + Urate  (cytosol)
   Genes: ERR1022445.contigs.RAST.CDS.1025 and unknown gene and ERR1022445.contigs.RAST.CDS.1024